One subsystem of Path2Models BMID000000140606, a genome-scale metabolic model of Actinobacillus pleuropneumoniae serotype 7 (strain AP76): 8 reactions and 11 genes.
The model assigns no subsystems; reactions are grouped by the KEGG pathway of their KEGG reaction, so a group may be only a fragment of its pathway. Arrows are two-way because the pipeline did not curate directions.

- H(+) + NADH(2-) + (2E)-Octadecenoyl-[acp] ⇌ Octadecanoyl-[acyl-carrier protein] + NAD(+) in the intracellular. R07765 (EC 1.3.1.93), encoded by APP7_0798 or APP7_0850.
- H2O + (2E)-Octadecenoyl-[acp] ⇌ 3-Hydroxyoctadecanoyl-[acp] in the intracellular. R07764 (EC 4.2.1.134), encoded by APP7_0432.
- H(+) + 3-Oxostearoyl-[acp] + NADPH ⇌ 3-Hydroxyoctadecanoyl-[acp] + NADP(+) in the intracellular. R07763 (EC 1.1.1.100), encoded by APP7_2079.
- H(+) + 3-oxooctadecanoyl-CoA(4-) + NADPH ⇌ 3-hydroxyoctadecanoyl-CoA(4-) + NADP(+) in the intracellular. R07759 (EC 1.1.1.-, 1.1.1.211, 1.1.1.330), encoded by APP7_2079.
- CO(2) + 3-Oxostearoyl-[acp] + holo-[acyl-carrier protein] ⇌ carboxyacetyl-[acyl-carrier protein] + palmitoyl-[acyl-carrier protein] in the intracellular. R07762 (EC 2.3.1.179, 2.3.1.199, 2.3.1.41), encoded by APP7_1112.
- H2O + (2E,6Z,9Z,12Z,15Z,18Z)-Tetracosahexa-2,6,9,12,15,18-enoyl-CoA ⇌ (6Z,9Z,12Z,15Z,18Z)-3-Hydroxytetracosapenta-6,9,12,15,18-enoyl-CoA in the intracellular. R07951 (EC 4.2.1.-), encoded by APP7_0947.
- H2O + palmitoyl-CoA ⇌ H(+) + palmitate + CoA in the intracellular. Palmitoyl-CoA hydrolase (EC 3.1.2.2, 3.1.2.22), encoded by APP7_1026 or APP7_0421 or APP7_1520 or MetaCyc_GJI0_1048_MONOMER or MetaCyc_GJI0_1903_MONOMER.
- H2O + (2E,6Z,9Z,12Z,15Z,18Z,21Z)-Tetracosahepta-2,6,9,12,15,18,21-enoyl- CoA ⇌ (6Z,9Z,12Z,15Z,18Z,21Z)-3-Hydroxytetracosahexa-6,9,12,15,18,21- enoyl-CoA in the intracellular. R07935 (EC 4.2.1.-, 4.2.1.74), encoded by APP7_0947.

Subsystem: Biosynthesis of unsaturated fatty acids